One subsystem of The Consensus Genome-Scale Metabolic Model of Yeast (hongzhonglu/AlphaGEM), a genome-scale metabolic model of Saccharomyces cerevisiae S288C: 213 reactions and 31 genes (part 2 of 2).

reaction | equation | compartment | EC | gene rule | PMID
phosphatidylinositol 4-kinase (1-16:1, 2-18:1), Golgi membrane | H+ + ATP + 1-phosphatidyl-1D-myo-inositol (1-16:1, 2-18:1) => ADP + 1-phosphatidyl-1D-myo-inositol 4-phosphate (1-16:1, 2-18:1) | Golgi membrane | 2.7.1.67 | FRQ1 [YDR373W] and PIK1 [YNL267W] | 22345606
PI 4-P phosphatase (1-16:1, 2-18:1), Golgi membrane | H2O + 1-phosphatidyl-1D-myo-inositol 4-phosphate (1-16:1, 2-18:1) => phosphate + 2 H+ + 1-phosphatidyl-1D-myo-inositol (1-16:1, 2-18:1) | Golgi membrane | 3.1.3.- | SAC1 [YKL212W] | 22345606
PI 3-P phosphatase (1-18:0, 2-18:1), Golgi membrane | H2O + 1-phosphatidyl-1D-myo-inositol 3-phosphate (1-18:0, 2-18:1) => phosphate + 2 H+ + 1-phosphatidyl-1D-myo-inositol (1-18:0, 2-18:1) | Golgi membrane | 3.1.3.- | SAC1 [YKL212W] | 22345606
phosphatidylinositol 4-kinase (1-18:0, 2-18:1), Golgi membrane | H+ + ATP + 1-phosphatidyl-1D-myo-inositol (1-18:0, 2-18:1) => ADP + 1-phosphatidyl-1D-myo-inositol 4-phosphate (1-18:0, 2-18:1) | Golgi membrane | 2.7.1.67 | FRQ1 [YDR373W] and PIK1 [YNL267W] | 22345606
PI 4-P phosphatase (1-18:0, 2-18:1), Golgi membrane | H2O + 1-phosphatidyl-1D-myo-inositol 4-phosphate (1-18:0, 2-18:1) => phosphate + 2 H+ + 1-phosphatidyl-1D-myo-inositol (1-18:0, 2-18:1) | Golgi membrane | 3.1.3.- | SAC1 [YKL212W] | 22345606
PI 3-P phosphatase (1-18:1, 2-18:1), Golgi membrane | H2O + 1-phosphatidyl-1D-myo-inositol 3-phosphate (1-18:1, 2-18:1) => phosphate + 2 H+ + 1-phosphatidyl-1D-myo-inositol (1-18:1, 2-18:1) | Golgi membrane | 3.1.3.- | SAC1 [YKL212W] | 22345606
phosphatidylinositol 4-kinase (1-18:1, 2-18:1), Golgi membrane | H+ + ATP + 1-phosphatidyl-1D-myo-inositol (1-18:1, 2-18:1) => ADP + 1-phosphatidyl-1D-myo-inositol 4-phosphate (1-18:1, 2-18:1) | Golgi membrane | 2.7.1.67 | FRQ1 [YDR373W] and PIK1 [YNL267W] | 22345606
PI 4-P phosphatase (1-18:1, 2-18:1), Golgi membrane | H2O + 1-phosphatidyl-1D-myo-inositol 4-phosphate (1-18:1, 2-18:1) => phosphate + 2 H+ + 1-phosphatidyl-1D-myo-inositol (1-18:1, 2-18:1) | Golgi membrane | 3.1.3.- | SAC1 [YKL212W] | 22345606
PI 3,5-P2 phosphatase (1-16:0, 2-16:1), cell envelope | H2O + 1-phosphatidyl-1D-myo-inositol 3,5-bisphosphate (1-16:0, 2-16:1) => 2 H+ + 1-phosphatidyl-1D-myo-inositol 3-phosphate (1-16:0, 2-16:1) + phosphate | cell envelope | 3.1.3.-, 3.1.3.36 | INP52 [YNL106C] or INP53 [YOR109W] | 22345606
PI 3-P phosphatase (1-16:0, 2-16:1), cell envelope | H2O + 1-phosphatidyl-1D-myo-inositol 3-phosphate (1-16:0, 2-16:1) => 2 H+ + 1-phosphatidyl-1D-myo-inositol (1-16:0, 2-16:1) + phosphate | cell envelope | 3.1.3.-, 3.1.3.36 | INP52 [YNL106C] or INP53 [YOR109W] | 22345606
phosphatidylinositol 4-kinase (1-16:0, 2-16:1), cell envelope | H+ + ATP + 1-phosphatidyl-1D-myo-inositol (1-16:0, 2-16:1) => ADP + 1-phosphatidyl-1D-myo-inositol 4-phosphate (1-16:0, 2-16:1) | cell envelope | 2.7.1.67 | LSB6 [YJL100W] or STT4 [YLR305C] | 22345606
PI 4-P 5-kinase (1-16:0, 2-16:1), cell envelope | H+ + ATP + 1-phosphatidyl-1D-myo-inositol 4-phosphate (1-16:0, 2-16:1) => ADP + 1-phosphatidyl-1D-myo-inositol 4,5-bisphosphate (1-16:0, 2-16:1) | cell envelope | 2.7.1.68 | MSS4 [YDR208W] | 22345606
PI 4,5-P2 phosphatase (1-16:0, 2-16:1), cell envelope | 1-phosphatidyl-1D-myo-inositol 4,5-bisphosphate (1-16:0, 2-16:1) + H2O => 2 H+ + 1-phosphatidyl-1D-myo-inositol 4-phosphate (1-16:0, 2-16:1) + phosphate | cell envelope | 3.1.3.-, 3.1.3.36 | INP51 [YIL002C] or INP52 [YNL106C] or INP53 [YOR109W] | 22345606
PI 4-P phosphatase (1-16:0, 2-16:1), cell envelope | 1-phosphatidyl-1D-myo-inositol 4-phosphate (1-16:0, 2-16:1) + H2O => 2 H+ + 1-phosphatidyl-1D-myo-inositol (1-16:0, 2-16:1) + phosphate | cell envelope | 3.1.3.-, 3.1.3.36 | INP52 [YNL106C] or INP53 [YOR109W] | 22345606
PI 3,5-P2 phosphatase (1-16:1, 2-16:1), cell envelope | H2O + 1-phosphatidyl-1D-myo-inositol 3,5-bisphosphate (1-16:1, 2-16:1) => 2 H+ + phosphate + 1-phosphatidyl-1D-myo-inositol 3-phosphate (1-16:1, 2-16:1) | cell envelope | 3.1.3.-, 3.1.3.36 | INP52 [YNL106C] or INP53 [YOR109W] | 22345606
PI 3-P phosphatase (1-16:1, 2-16:1), cell envelope | H2O + 1-phosphatidyl-1D-myo-inositol 3-phosphate (1-16:1, 2-16:1) => 2 H+ + 1-phosphatidyl-1D-myo-inositol (1-16:1, 2-16:1) + phosphate | cell envelope | 3.1.3.-, 3.1.3.36 | INP52 [YNL106C] or INP53 [YOR109W] | 22345606
phosphatidylinositol 4-kinase (1-16:1, 2-16:1), cell envelope | H+ + ATP + 1-phosphatidyl-1D-myo-inositol (1-16:1, 2-16:1) => ADP + 1-phosphatidyl-1D-myo-inositol 4-phosphate (1-16:1, 2-16:1) | cell envelope | 2.7.1.67 | LSB6 [YJL100W] or STT4 [YLR305C] | 22345606
PI 4-P 5-kinase (1-16:1, 2-16:1), cell envelope | H+ + ATP + 1-phosphatidyl-1D-myo-inositol 4-phosphate (1-16:1, 2-16:1) => ADP + 1-phosphatidyl-1D-myo-inositol 4,5-bisphosphate (1-16:1, 2-16:1) | cell envelope | 2.7.1.68 | MSS4 [YDR208W] | 22345606
PI 4,5-P2 phosphatase (1-16:1, 2-16:1), cell envelope | 1-phosphatidyl-1D-myo-inositol 4,5-bisphosphate (1-16:1, 2-16:1) + H2O => 2 H+ + 1-phosphatidyl-1D-myo-inositol 4-phosphate (1-16:1, 2-16:1) + phosphate | cell envelope | 3.1.3.-, 3.1.3.36 | INP51 [YIL002C] or INP52 [YNL106C] or INP53 [YOR109W] | 22345606
PI 4-P phosphatase (1-16:1, 2-16:1), cell envelope | 1-phosphatidyl-1D-myo-inositol 4-phosphate (1-16:1, 2-16:1) + H2O => 2 H+ + 1-phosphatidyl-1D-myo-inositol (1-16:1, 2-16:1) + phosphate | cell envelope | 3.1.3.-, 3.1.3.36 | INP52 [YNL106C] or INP53 [YOR109W] | 22345606
PI 3,5-P2 phosphatase (1-18:0, 2-16:1), cell envelope | H2O + 1-phosphatidyl-1D-myo-inositol 3,5-bisphosphate (1-18:0, 2-16:1) => 2 H+ + phosphate + 1-phosphatidyl-1D-myo-inositol 3-phosphate (1-18:0, 2-16:1) | cell envelope | 3.1.3.-, 3.1.3.36 | INP52 [YNL106C] or INP53 [YOR109W] | 22345606
PI 3-P phosphatase (1-18:0, 2-16:1), cell envelope | H2O + 1-phosphatidyl-1D-myo-inositol 3-phosphate (1-18:0, 2-16:1) => 2 H+ + 1-phosphatidyl-1D-myo-inositol (1-18:0, 2-16:1) + phosphate | cell envelope | 3.1.3.-, 3.1.3.36 | INP52 [YNL106C] or INP53 [YOR109W] | 22345606
phosphatidylinositol 4-kinase (1-18:0, 2-16:1), cell envelope | H+ + ATP + 1-phosphatidyl-1D-myo-inositol (1-18:0, 2-16:1) => ADP + 1-phosphatidyl-1D-myo-inositol 4-phosphate (1-18:0, 2-16:1) | cell envelope | 2.7.1.67 | LSB6 [YJL100W] or STT4 [YLR305C] | 22345606
PI 4-P 5-kinase (1-18:0, 2-16:1), cell envelope | H+ + ATP + 1-phosphatidyl-1D-myo-inositol 4-phosphate (1-18:0, 2-16:1) => ADP + 1-phosphatidyl-1D-myo-inositol 4,5-bisphosphate (1-18:0, 2-16:1) | cell envelope | 2.7.1.68 | MSS4 [YDR208W] | 22345606
PI 4,5-P2 phosphatase (1-18:0, 2-16:1), cell envelope | 1-phosphatidyl-1D-myo-inositol 4,5-bisphosphate (1-18:0, 2-16:1) + H2O => 2 H+ + 1-phosphatidyl-1D-myo-inositol 4-phosphate (1-18:0, 2-16:1) + phosphate | cell envelope | 3.1.3.-, 3.1.3.36 | INP51 [YIL002C] or INP52 [YNL106C] or INP53 [YOR109W] | 22345606
PI 4-P phosphatase (1-18:0, 2-16:1), cell envelope | 1-phosphatidyl-1D-myo-inositol 4-phosphate (1-18:0, 2-16:1) + H2O => 2 H+ + 1-phosphatidyl-1D-myo-inositol (1-18:0, 2-16:1) + phosphate | cell envelope | 3.1.3.-, 3.1.3.36 | INP52 [YNL106C] or INP53 [YOR109W] | 22345606
PI 3,5-P2 phosphatase (1-18:1, 2-16:1), cell envelope | H2O + 1-phosphatidyl-1D-myo-inositol 3,5-bisphosphate (1-18:1, 2-16:1) => 2 H+ + phosphate + 1-phosphatidyl-1D-myo-inositol 3-phosphate (1-18:1, 2-16:1) | cell envelope | 3.1.3.-, 3.1.3.36 | INP52 [YNL106C] or INP53 [YOR109W] | 22345606
PI 3-P phosphatase (1-18:1, 2-16:1), cell envelope | H2O + 1-phosphatidyl-1D-myo-inositol 3-phosphate (1-18:1, 2-16:1) => 2 H+ + 1-phosphatidyl-1D-myo-inositol (1-18:1, 2-16:1) + phosphate | cell envelope | 3.1.3.-, 3.1.3.36 | INP52 [YNL106C] or INP53 [YOR109W] | 22345606
phosphatidylinositol 4-kinase (1-18:1, 2-16:1), cell envelope | H+ + ATP + 1-phosphatidyl-1D-myo-inositol (1-18:1, 2-16:1) => ADP + 1-phosphatidyl-1D-myo-inositol 4-phosphate (1-18:1, 2-16:1) | cell envelope | 2.7.1.67 | LSB6 [YJL100W] or STT4 [YLR305C] | 22345606
PI 4-P 5-kinase (1-18:1, 2-16:1), cell envelope | H+ + ATP + 1-phosphatidyl-1D-myo-inositol 4-phosphate (1-18:1, 2-16:1) => ADP + 1-phosphatidyl-1D-myo-inositol 4,5-bisphosphate (1-18:1, 2-16:1) | cell envelope | 2.7.1.68 | MSS4 [YDR208W] | 22345606
PI 4,5-P2 phosphatase (1-18:1, 2-16:1), cell envelope | 1-phosphatidyl-1D-myo-inositol 4,5-bisphosphate (1-18:1, 2-16:1) + H2O => 2 H+ + 1-phosphatidyl-1D-myo-inositol 4-phosphate (1-18:1, 2-16:1) + phosphate | cell envelope | 3.1.3.-, 3.1.3.36 | INP51 [YIL002C] or INP52 [YNL106C] or INP53 [YOR109W] | 22345606
PI 4-P phosphatase (1-18:1, 2-16:1), cell envelope | 1-phosphatidyl-1D-myo-inositol 4-phosphate (1-18:1, 2-16:1) + H2O => 2 H+ + 1-phosphatidyl-1D-myo-inositol (1-18:1, 2-16:1) + phosphate | cell envelope | 3.1.3.-, 3.1.3.36 | INP52 [YNL106C] or INP53 [YOR109W] | 22345606
PI 3,5-P2 phosphatase (1-16:0, 2-18:1), cell envelope | H2O + 1-phosphatidyl-1D-myo-inositol 3,5-bisphosphate (1-16:0, 2-18:1) => 2 H+ + phosphate + 1-phosphatidyl-1D-myo-inositol 3-phosphate (1-16:0, 2-18:1) | cell envelope | 3.1.3.-, 3.1.3.36 | INP52 [YNL106C] or INP53 [YOR109W] | 22345606
PI 3-P phosphatase (1-16:0, 2-18:1), cell envelope | H2O + 1-phosphatidyl-1D-myo-inositol 3-phosphate (1-16:0, 2-18:1) => 2 H+ + 1-phosphatidyl-1D-myo-inositol (1-16:0, 2-18:1) + phosphate | cell envelope | 3.1.3.-, 3.1.3.36 | INP52 [YNL106C] or INP53 [YOR109W] | 22345606
phosphatidylinositol 4-kinase (1-16:0, 2-18:1), cell envelope | H+ + ATP + 1-phosphatidyl-1D-myo-inositol (1-16:0, 2-18:1) => ADP + 1-phosphatidyl-1D-myo-inositol 4-phosphate (1-16:0, 2-18:1) | cell envelope | 2.7.1.67 | LSB6 [YJL100W] or STT4 [YLR305C] | 22345606
PI 4-P 5-kinase (1-16:0, 2-18:1), cell envelope | H+ + ATP + 1-phosphatidyl-1D-myo-inositol 4-phosphate (1-16:0, 2-18:1) => ADP + 1-phosphatidyl-1D-myo-inositol 4,5-bisphosphate (1-16:0, 2-18:1) | cell envelope | 2.7.1.68 | MSS4 [YDR208W] | 22345606
PI 4,5-P2 phosphatase (1-16:0, 2-18:1), cell envelope | 1-phosphatidyl-1D-myo-inositol 4,5-bisphosphate (1-16:0, 2-18:1) + H2O => 2 H+ + 1-phosphatidyl-1D-myo-inositol 4-phosphate (1-16:0, 2-18:1) + phosphate | cell envelope | 3.1.3.-, 3.1.3.36 | INP51 [YIL002C] or INP52 [YNL106C] or INP53 [YOR109W] | 22345606
PI 4-P phosphatase (1-16:0, 2-18:1), cell envelope | 1-phosphatidyl-1D-myo-inositol 4-phosphate (1-16:0, 2-18:1) + H2O => 2 H+ + 1-phosphatidyl-1D-myo-inositol (1-16:0, 2-18:1) + phosphate | cell envelope | 3.1.3.-, 3.1.3.36 | INP52 [YNL106C] or INP53 [YOR109W] | 22345606
PI 3,5-P2 phosphatase (1-16:1, 2-18:1), cell envelope | H2O + 1-phosphatidyl-1D-myo-inositol 3,5-bisphosphate (1-16:1, 2-18:1) => 2 H+ + phosphate + 1-phosphatidyl-1D-myo-inositol 3-phosphate (1-16:1, 2-18:1) | cell envelope | 3.1.3.-, 3.1.3.36 | INP52 [YNL106C] or INP53 [YOR109W] | 22345606
PI 3-P phosphatase (1-16:1, 2-18:1), cell envelope | H2O + 1-phosphatidyl-1D-myo-inositol 3-phosphate (1-16:1, 2-18:1) => 2 H+ + 1-phosphatidyl-1D-myo-inositol (1-16:1, 2-18:1) + phosphate | cell envelope | 3.1.3.-, 3.1.3.36 | INP52 [YNL106C] or INP53 [YOR109W] | 22345606
phosphatidylinositol 4-kinase (1-16:1, 2-18:1), cell envelope | H+ + ATP + 1-phosphatidyl-1D-myo-inositol (1-16:1, 2-18:1) => ADP + 1-phosphatidyl-1D-myo-inositol 4-phosphate (1-16:1, 2-18:1) | cell envelope | 2.7.1.67 | LSB6 [YJL100W] or STT4 [YLR305C] | 22345606
PI 4-P 5-kinase (1-16:1, 2-18:1), cell envelope | H+ + ATP + 1-phosphatidyl-1D-myo-inositol 4-phosphate (1-16:1, 2-18:1) => ADP + 1-phosphatidyl-1D-myo-inositol 4,5-bisphosphate (1-16:1, 2-18:1) | cell envelope | 2.7.1.68 | MSS4 [YDR208W] | 22345606
PI 4,5-P2 phosphatase (1-16:1, 2-18:1), cell envelope | 1-phosphatidyl-1D-myo-inositol 4,5-bisphosphate (1-16:1, 2-18:1) + H2O => 2 H+ + 1-phosphatidyl-1D-myo-inositol 4-phosphate (1-16:1, 2-18:1) + phosphate | cell envelope | 3.1.3.-, 3.1.3.36 | INP51 [YIL002C] or INP52 [YNL106C] or INP53 [YOR109W] | 22345606
PI 4-P phosphatase (1-16:1, 2-18:1), cell envelope | 1-phosphatidyl-1D-myo-inositol 4-phosphate (1-16:1, 2-18:1) + H2O => 2 H+ + 1-phosphatidyl-1D-myo-inositol (1-16:1, 2-18:1) + phosphate | cell envelope | 3.1.3.-, 3.1.3.36 | INP52 [YNL106C] or INP53 [YOR109W] | 22345606
PI 3,5-P2 phosphatase (1-18:0, 2-18:1), cell envelope | H2O + 1-phosphatidyl-1D-myo-inositol 3,5-bisphosphate (1-18:0, 2-18:1) => 2 H+ + phosphate + 1-phosphatidyl-1D-myo-inositol 3-phosphate (1-18:0, 2-18:1) | cell envelope | 3.1.3.-, 3.1.3.36 | INP52 [YNL106C] or INP53 [YOR109W] | 22345606
PI 3-P phosphatase (1-18:0, 2-18:1), cell envelope | H2O + 1-phosphatidyl-1D-myo-inositol 3-phosphate (1-18:0, 2-18:1) => 2 H+ + 1-phosphatidyl-1D-myo-inositol (1-18:0, 2-18:1) + phosphate | cell envelope | 3.1.3.-, 3.1.3.36 | INP52 [YNL106C] or INP53 [YOR109W] | 22345606
phosphatidylinositol 4-kinase (1-18:0, 2-18:1), cell envelope | H+ + ATP + 1-phosphatidyl-1D-myo-inositol (1-18:0, 2-18:1) => ADP + 1-phosphatidyl-1D-myo-inositol 4-phosphate (1-18:0, 2-18:1) | cell envelope | 2.7.1.67 | LSB6 [YJL100W] or STT4 [YLR305C] | 22345606
PI 4-P 5-kinase (1-18:0, 2-18:1), cell envelope | H+ + ATP + 1-phosphatidyl-1D-myo-inositol 4-phosphate (1-18:0, 2-18:1) => ADP + 1-phosphatidyl-1D-myo-inositol 4,5-bisphosphate (1-18:0, 2-18:1) | cell envelope | 2.7.1.68 | MSS4 [YDR208W] | 22345606
PI 4,5-P2 phosphatase (1-18:0, 2-18:1), cell envelope | 1-phosphatidyl-1D-myo-inositol 4,5-bisphosphate (1-18:0, 2-18:1) + H2O => 2 H+ + 1-phosphatidyl-1D-myo-inositol 4-phosphate (1-18:0, 2-18:1) + phosphate | cell envelope | 3.1.3.-, 3.1.3.36 | INP51 [YIL002C] or INP52 [YNL106C] or INP53 [YOR109W] | 22345606
PI 4-P phosphatase (1-18:0, 2-18:1), cell envelope | 1-phosphatidyl-1D-myo-inositol 4-phosphate (1-18:0, 2-18:1) + H2O => 2 H+ + 1-phosphatidyl-1D-myo-inositol (1-18:0, 2-18:1) + phosphate | cell envelope | 3.1.3.-, 3.1.3.36 | INP52 [YNL106C] or INP53 [YOR109W] | 22345606
PI 3,5-P2 phosphatase (1-18:1, 2-18:1), cell envelope | H2O + 1-phosphatidyl-1D-myo-inositol 3,5-bisphosphate (1-18:1, 2-18:1) => 2 H+ + phosphate + 1-phosphatidyl-1D-myo-inositol 3-phosphate (1-18:1, 2-18:1) | cell envelope | 3.1.3.-, 3.1.3.36 | INP52 [YNL106C] or INP53 [YOR109W] | 22345606
PI 3-P phosphatase (1-18:1, 2-18:1), cell envelope | H2O + 1-phosphatidyl-1D-myo-inositol 3-phosphate (1-18:1, 2-18:1) => 2 H+ + 1-phosphatidyl-1D-myo-inositol (1-18:1, 2-18:1) + phosphate | cell envelope | 3.1.3.-, 3.1.3.36 | INP52 [YNL106C] or INP53 [YOR109W] | 22345606
phosphatidylinositol 4-kinase (1-18:1, 2-18:1), cell envelope | H+ + ATP + 1-phosphatidyl-1D-myo-inositol (1-18:1, 2-18:1) => ADP + 1-phosphatidyl-1D-myo-inositol 4-phosphate (1-18:1, 2-18:1) | cell envelope | 2.7.1.67 | LSB6 [YJL100W] or STT4 [YLR305C] | 22345606
PI 4-P 5-kinase (1-18:1, 2-18:1), cell envelope | H+ + ATP + 1-phosphatidyl-1D-myo-inositol 4-phosphate (1-18:1, 2-18:1) => ADP + 1-phosphatidyl-1D-myo-inositol 4,5-bisphosphate (1-18:1, 2-18:1) | cell envelope | 2.7.1.68 | MSS4 [YDR208W] | 22345606
PI 4,5-P2 phosphatase (1-18:1, 2-18:1), cell envelope | 1-phosphatidyl-1D-myo-inositol 4,5-bisphosphate (1-18:1, 2-18:1) + H2O => 2 H+ + 1-phosphatidyl-1D-myo-inositol 4-phosphate (1-18:1, 2-18:1) + phosphate | cell envelope | 3.1.3.-, 3.1.3.36 | INP51 [YIL002C] or INP52 [YNL106C] or INP53 [YOR109W] | 22345606
PI 4-P phosphatase (1-18:1, 2-18:1), cell envelope | 1-phosphatidyl-1D-myo-inositol 4-phosphate (1-18:1, 2-18:1) + H2O => 2 H+ + 1-phosphatidyl-1D-myo-inositol (1-18:1, 2-18:1) + phosphate | cell envelope | 3.1.3.-, 3.1.3.36 | INP52 [YNL106C] or INP53 [YOR109W] | 22345606
PI 3,5-P2 phosphatase (1-16:0, 2-16:1), cytoplasm | H2O + 1-phosphatidyl-1D-myo-inositol 3,5-bisphosphate (1-16:0, 2-16:1) => 2 H+ + phosphate + 1-phosphatidyl-1D-myo-inositol 3-phosphate (1-16:0, 2-16:1) | cytoplasm | 3.1.3.-, 3.1.3.36 | INP52 [YNL106C] or INP53 [YOR109W] | 22345606
PI 3-P phosphatase (1-16:0, 2-16:1), cytoplasm | H2O + 1-phosphatidyl-1D-myo-inositol 3-phosphate (1-16:0, 2-16:1) => 2 H+ + phosphate + 1-phosphatidyl-1D-myo-inositol (1-16:0, 2-16:1) | cytoplasm | 3.1.3.-, 3.1.3.36, 3.1.3.64 | YMR1 [YJR110W] or INP52 [YNL106C] or INP53 [YOR109W] | 22345606
PI 3,5-P2 phosphatase (1-16:1, 2-16:1), cytoplasm | H2O + 1-phosphatidyl-1D-myo-inositol 3,5-bisphosphate (1-16:1, 2-16:1) => 2 H+ + phosphate + 1-phosphatidyl-1D-myo-inositol 3-phosphate (1-16:1, 2-16:1) | cytoplasm | 3.1.3.-, 3.1.3.36 | INP52 [YNL106C] or INP53 [YOR109W] | 22345606
PI 3-P phosphatase (1-16:1, 2-16:1), cytoplasm | H2O + 1-phosphatidyl-1D-myo-inositol 3-phosphate (1-16:1, 2-16:1) => 2 H+ + phosphate + 1-phosphatidyl-1D-myo-inositol (1-16:1, 2-16:1) | cytoplasm | 3.1.3.-, 3.1.3.36, 3.1.3.64 | YMR1 [YJR110W] or INP52 [YNL106C] or INP53 [YOR109W] | 22345606
PI 3,5-P2 phosphatase (1-18:0, 2-16:1), cytoplasm | H2O + 1-phosphatidyl-1D-myo-inositol 3,5-bisphosphate (1-18:0, 2-16:1) => 2 H+ + phosphate + 1-phosphatidyl-1D-myo-inositol 3-phosphate (1-18:0, 2-16:1) | cytoplasm | 3.1.3.-, 3.1.3.36 | INP52 [YNL106C] or INP53 [YOR109W] | 22345606
PI 3-P phosphatase (1-18:0, 2-16:1), cytoplasm | H2O + 1-phosphatidyl-1D-myo-inositol 3-phosphate (1-18:0, 2-16:1) => 2 H+ + phosphate + 1-phosphatidyl-1D-myo-inositol (1-18:0, 2-16:1) | cytoplasm | 3.1.3.-, 3.1.3.36, 3.1.3.64 | YMR1 [YJR110W] or INP52 [YNL106C] or INP53 [YOR109W] | 22345606
PI 3,5-P2 phosphatase (1-18:1, 2-16:1), cytoplasm | H2O + 1-phosphatidyl-1D-myo-inositol 3,5-bisphosphate (1-18:1, 2-16:1) => 2 H+ + phosphate + 1-phosphatidyl-1D-myo-inositol 3-phosphate (1-18:1, 2-16:1) | cytoplasm | 3.1.3.-, 3.1.3.36 | INP52 [YNL106C] or INP53 [YOR109W] | 22345606
PI 3-P phosphatase (1-18:1, 2-16:1), cytoplasm | H2O + 1-phosphatidyl-1D-myo-inositol 3-phosphate (1-18:1, 2-16:1) => 2 H+ + phosphate + 1-phosphatidyl-1D-myo-inositol (1-18:1, 2-16:1) | cytoplasm | 3.1.3.-, 3.1.3.36, 3.1.3.64 | YMR1 [YJR110W] or INP52 [YNL106C] or INP53 [YOR109W] | 22345606
PI 3,5-P2 phosphatase (1-16:0, 2-18:1), cytoplasm | H2O + 1-phosphatidyl-1D-myo-inositol 3,5-bisphosphate (1-16:0, 2-18:1) => 2 H+ + phosphate + 1-phosphatidyl-1D-myo-inositol 3-phosphate (1-16:0, 2-18:1) | cytoplasm | 3.1.3.-, 3.1.3.36 | INP52 [YNL106C] or INP53 [YOR109W] | 22345606
PI 3-P phosphatase (1-16:0, 2-18:1), cytoplasm | H2O + 1-phosphatidyl-1D-myo-inositol 3-phosphate (1-16:0, 2-18:1) => 2 H+ + phosphate + 1-phosphatidyl-1D-myo-inositol (1-16:0, 2-18:1) | cytoplasm | 3.1.3.-, 3.1.3.36, 3.1.3.64 | YMR1 [YJR110W] or INP52 [YNL106C] or INP53 [YOR109W] | 22345606
PI 3,5-P2 phosphatase (1-16:1, 2-18:1), cytoplasm | H2O + 1-phosphatidyl-1D-myo-inositol 3,5-bisphosphate (1-16:1, 2-18:1) => 2 H+ + phosphate + 1-phosphatidyl-1D-myo-inositol 3-phosphate (1-16:1, 2-18:1) | cytoplasm | 3.1.3.-, 3.1.3.36 | INP52 [YNL106C] or INP53 [YOR109W] | 22345606
PI 3-P phosphatase (1-16:1, 2-18:1), cytoplasm | H2O + 1-phosphatidyl-1D-myo-inositol 3-phosphate (1-16:1, 2-18:1) => 2 H+ + phosphate + 1-phosphatidyl-1D-myo-inositol (1-16:1, 2-18:1) | cytoplasm | 3.1.3.-, 3.1.3.36, 3.1.3.64 | YMR1 [YJR110W] or INP52 [YNL106C] or INP53 [YOR109W] | 22345606
PI 3,5-P2 phosphatase (1-18:0, 2-18:1), cytoplasm | H2O + 1-phosphatidyl-1D-myo-inositol 3,5-bisphosphate (1-18:0, 2-18:1) => 2 H+ + phosphate + 1-phosphatidyl-1D-myo-inositol 3-phosphate (1-18:0, 2-18:1) | cytoplasm | 3.1.3.-, 3.1.3.36 | INP52 [YNL106C] or INP53 [YOR109W] | 22345606
PI 3-P phosphatase (1-18:0, 2-18:1), cytoplasm | H2O + 1-phosphatidyl-1D-myo-inositol 3-phosphate (1-18:0, 2-18:1) => 2 H+ + phosphate + 1-phosphatidyl-1D-myo-inositol (1-18:0, 2-18:1) | cytoplasm | 3.1.3.-, 3.1.3.36, 3.1.3.64 | YMR1 [YJR110W] or INP52 [YNL106C] or INP53 [YOR109W] | 22345606
PI 3,5-P2 phosphatase (1-18:1, 2-18:1), cytoplasm | H2O + 1-phosphatidyl-1D-myo-inositol 3,5-bisphosphate (1-18:1, 2-18:1) => 2 H+ + phosphate + 1-phosphatidyl-1D-myo-inositol 3-phosphate (1-18:1, 2-18:1) | cytoplasm | 3.1.3.-, 3.1.3.36 | INP52 [YNL106C] or INP53 [YOR109W] | 22345606
PI 3-P phosphatase (1-18:1, 2-18:1), cytoplasm | H2O + 1-phosphatidyl-1D-myo-inositol 3-phosphate (1-18:1, 2-18:1) => 2 H+ + phosphate + 1-phosphatidyl-1D-myo-inositol (1-18:1, 2-18:1) | cytoplasm | 3.1.3.-, 3.1.3.36, 3.1.3.64 | YMR1 [YJR110W] or INP52 [YNL106C] or INP53 [YOR109W] | 22345606
PI 4,5-P2 phosphatase (1-16:0, 2-16:1), cytoplasm | H2O + 1-phosphatidyl-1D-myo-inositol 4,5-bisphosphate (1-16:0, 2-16:1) => 2 H+ + phosphate + 1-phosphatidyl-1D-myo-inositol 4-phosphate (1-16:0, 2-16:1) | cytoplasm | 3.1.3.-, 3.1.3.36 | INP51 [YIL002C] or INP52 [YNL106C] or INP53 [YOR109W] | 22345606
PI 4-P phosphatase (1-16:0, 2-16:1), cytoplasm | H2O + 1-phosphatidyl-1D-myo-inositol 4-phosphate (1-16:0, 2-16:1) => 2 H+ + phosphate + 1-phosphatidyl-1D-myo-inositol (1-16:0, 2-16:1) | cytoplasm | 3.1.3.-, 3.1.3.36 | INP52 [YNL106C] or INP53 [YOR109W] | 22345606
PI 4,5-P2 phosphatase (1-16:1, 2-16:1), cytoplasm | H2O + 1-phosphatidyl-1D-myo-inositol 4,5-bisphosphate (1-16:1, 2-16:1) => 2 H+ + phosphate + 1-phosphatidyl-1D-myo-inositol 4-phosphate (1-16:1, 2-16:1) | cytoplasm | 3.1.3.-, 3.1.3.36 | INP51 [YIL002C] or INP52 [YNL106C] or INP53 [YOR109W] | 22345606
PI 4-P phosphatase (1-16:1, 2-16:1), cytoplasm | H2O + 1-phosphatidyl-1D-myo-inositol 4-phosphate (1-16:1, 2-16:1) => 2 H+ + phosphate + 1-phosphatidyl-1D-myo-inositol (1-16:1, 2-16:1) | cytoplasm | 3.1.3.-, 3.1.3.36 | INP52 [YNL106C] or INP53 [YOR109W] | 22345606
PI 4,5-P2 phosphatase (1-18:0, 2-16:1), cytoplasm | H2O + 1-phosphatidyl-1D-myo-inositol 4,5-bisphosphate (1-18:0, 2-16:1) => 2 H+ + phosphate + 1-phosphatidyl-1D-myo-inositol 4-phosphate (1-18:0, 2-16:1) | cytoplasm | 3.1.3.-, 3.1.3.36 | INP51 [YIL002C] or INP52 [YNL106C] or INP53 [YOR109W] | 22345606
PI 4-P phosphatase (1-18:0, 2-16:1), cytoplasm | H2O + 1-phosphatidyl-1D-myo-inositol 4-phosphate (1-18:0, 2-16:1) => 2 H+ + phosphate + 1-phosphatidyl-1D-myo-inositol (1-18:0, 2-16:1) | cytoplasm | 3.1.3.-, 3.1.3.36 | INP52 [YNL106C] or INP53 [YOR109W] | 22345606
PI 4,5-P2 phosphatase (1-18:1, 2-16:1), cytoplasm | H2O + 1-phosphatidyl-1D-myo-inositol 4,5-bisphosphate (1-18:1, 2-16:1) => 2 H+ + phosphate + 1-phosphatidyl-1D-myo-inositol 4-phosphate (1-18:1, 2-16:1) | cytoplasm | 3.1.3.-, 3.1.3.36 | INP51 [YIL002C] or INP52 [YNL106C] or INP53 [YOR109W] | 22345606
PI 4-P phosphatase (1-18:1, 2-16:1), cytoplasm | H2O + 1-phosphatidyl-1D-myo-inositol 4-phosphate (1-18:1, 2-16:1) => 2 H+ + phosphate + 1-phosphatidyl-1D-myo-inositol (1-18:1, 2-16:1) | cytoplasm | 3.1.3.-, 3.1.3.36 | INP52 [YNL106C] or INP53 [YOR109W] | 22345606
PI 4,5-P2 phosphatase (1-16:0, 2-18:1), cytoplasm | H2O + 1-phosphatidyl-1D-myo-inositol 4,5-bisphosphate (1-16:0, 2-18:1) => 2 H+ + phosphate + 1-phosphatidyl-1D-myo-inositol 4-phosphate (1-16:0, 2-18:1) | cytoplasm | 3.1.3.-, 3.1.3.36 | INP51 [YIL002C] or INP52 [YNL106C] or INP53 [YOR109W] | 22345606
PI 4-P phosphatase (1-16:0, 2-18:1), cytoplasm | H2O + 1-phosphatidyl-1D-myo-inositol 4-phosphate (1-16:0, 2-18:1) => 2 H+ + phosphate + 1-phosphatidyl-1D-myo-inositol (1-16:0, 2-18:1) | cytoplasm | 3.1.3.-, 3.1.3.36 | INP52 [YNL106C] or INP53 [YOR109W] | 22345606
PI 4,5-P2 phosphatase (1-16:1, 2-18:1), cytoplasm | H2O + 1-phosphatidyl-1D-myo-inositol 4,5-bisphosphate (1-16:1, 2-18:1) => 2 H+ + phosphate + 1-phosphatidyl-1D-myo-inositol 4-phosphate (1-16:1, 2-18:1) | cytoplasm | 3.1.3.-, 3.1.3.36 | INP51 [YIL002C] or INP52 [YNL106C] or INP53 [YOR109W] | 22345606
PI 4-P phosphatase (1-16:1, 2-18:1), cytoplasm | H2O + 1-phosphatidyl-1D-myo-inositol 4-phosphate (1-16:1, 2-18:1) => 2 H+ + phosphate + 1-phosphatidyl-1D-myo-inositol (1-16:1, 2-18:1) | cytoplasm | 3.1.3.-, 3.1.3.36 | INP52 [YNL106C] or INP53 [YOR109W] | 22345606
PI 4,5-P2 phosphatase (1-18:0, 2-18:1), cytoplasm | H2O + 1-phosphatidyl-1D-myo-inositol 4,5-bisphosphate (1-18:0, 2-18:1) => 2 H+ + phosphate + 1-phosphatidyl-1D-myo-inositol 4-phosphate (1-18:0, 2-18:1) | cytoplasm | 3.1.3.-, 3.1.3.36 | INP51 [YIL002C] or INP52 [YNL106C] or INP53 [YOR109W] | 22345606
PI 4-P phosphatase (1-18:0, 2-18:1), cytoplasm | H2O + 1-phosphatidyl-1D-myo-inositol 4-phosphate (1-18:0, 2-18:1) => 2 H+ + phosphate + 1-phosphatidyl-1D-myo-inositol (1-18:0, 2-18:1) | cytoplasm | 3.1.3.-, 3.1.3.36 | INP52 [YNL106C] or INP53 [YOR109W] | 22345606
PI 4,5-P2 phosphatase (1-18:1, 2-18:1), cytoplasm | H2O + 1-phosphatidyl-1D-myo-inositol 4,5-bisphosphate (1-18:1, 2-18:1) => 2 H+ + phosphate + 1-phosphatidyl-1D-myo-inositol 4-phosphate (1-18:1, 2-18:1) | cytoplasm | 3.1.3.-, 3.1.3.36 | INP51 [YIL002C] or INP52 [YNL106C] or INP53 [YOR109W] | 22345606
PI 4-P phosphatase (1-18:1, 2-18:1), cytoplasm | H2O + 1-phosphatidyl-1D-myo-inositol 4-phosphate (1-18:1, 2-18:1) => 2 H+ + phosphate + 1-phosphatidyl-1D-myo-inositol (1-18:1, 2-18:1) | cytoplasm | 3.1.3.-, 3.1.3.36 | INP52 [YNL106C] or INP53 [YOR109W] | 22345606
PI 4,5-P2 phosphatase (1-16:0, 2-16:1), ER membrane | H2O + 1-phosphatidyl-1D-myo-inositol 4,5-bisphosphate (1-16:0, 2-16:1) => 2 H+ + phosphate + 1-phosphatidyl-1D-myo-inositol 4-phosphate (1-16:0, 2-16:1) | endoplasmic reticulum membrane | 3.1.3.36 | INP54 [YOL065C] | 22345606
PI 4-P phosphatase (1-16:0, 2-16:1), ER membrane | H2O + 1-phosphatidyl-1D-myo-inositol 4-phosphate (1-16:0, 2-16:1) => 2 H+ + phosphate + 1-phosphatidyl-1D-myo-inositol (1-16:0, 2-16:1) | endoplasmic reticulum membrane | 3.1.3.- | SAC1 [YKL212W] | 22345606
PI 4,5-P2 phosphatase (1-16:1, 2-16:1), ER membrane | H2O + 1-phosphatidyl-1D-myo-inositol 4,5-bisphosphate (1-16:1, 2-16:1) => 2 H+ + phosphate + 1-phosphatidyl-1D-myo-inositol 4-phosphate (1-16:1, 2-16:1) | endoplasmic reticulum membrane | 3.1.3.36 | INP54 [YOL065C] | 22345606
PI 4-P phosphatase (1-16:1, 2-16:1), ER membrane | H2O + 1-phosphatidyl-1D-myo-inositol 4-phosphate (1-16:1, 2-16:1) => 2 H+ + phosphate + 1-phosphatidyl-1D-myo-inositol (1-16:1, 2-16:1) | endoplasmic reticulum membrane | 3.1.3.- | SAC1 [YKL212W] | 22345606
PI 4,5-P2 phosphatase (1-18:0, 2-16:1), ER membrane | H2O + 1-phosphatidyl-1D-myo-inositol 4,5-bisphosphate (1-18:0, 2-16:1) => 2 H+ + phosphate + 1-phosphatidyl-1D-myo-inositol 4-phosphate (1-18:0, 2-16:1) | endoplasmic reticulum membrane | 3.1.3.36 | INP54 [YOL065C] | 22345606
PI 4-P phosphatase (1-18:0, 2-16:1), ER membrane | H2O + 1-phosphatidyl-1D-myo-inositol 4-phosphate (1-18:0, 2-16:1) => 2 H+ + phosphate + 1-phosphatidyl-1D-myo-inositol (1-18:0, 2-16:1) | endoplasmic reticulum membrane | 3.1.3.- | SAC1 [YKL212W] | 22345606
PI 4,5-P2 phosphatase (1-18:1, 2-16:1), ER membrane | H2O + 1-phosphatidyl-1D-myo-inositol 4,5-bisphosphate (1-18:1, 2-16:1) => 2 H+ + phosphate + 1-phosphatidyl-1D-myo-inositol 4-phosphate (1-18:1, 2-16:1) | endoplasmic reticulum membrane | 3.1.3.36 | INP54 [YOL065C] | 22345606
PI 4-P phosphatase (1-18:1, 2-16:1), ER membrane | H2O + 1-phosphatidyl-1D-myo-inositol 4-phosphate (1-18:1, 2-16:1) => 2 H+ + phosphate + 1-phosphatidyl-1D-myo-inositol (1-18:1, 2-16:1) | endoplasmic reticulum membrane | 3.1.3.- | SAC1 [YKL212W] | 22345606
PI 4,5-P2 phosphatase (1-16:0, 2-18:1), ER membrane | H2O + 1-phosphatidyl-1D-myo-inositol 4,5-bisphosphate (1-16:0, 2-18:1) => 2 H+ + phosphate + 1-phosphatidyl-1D-myo-inositol 4-phosphate (1-16:0, 2-18:1) | endoplasmic reticulum membrane | 3.1.3.36 | INP54 [YOL065C] | 22345606
PI 4-P phosphatase (1-16:0, 2-18:1), ER membrane | H2O + 1-phosphatidyl-1D-myo-inositol 4-phosphate (1-16:0, 2-18:1) => 2 H+ + phosphate + 1-phosphatidyl-1D-myo-inositol (1-16:0, 2-18:1) | endoplasmic reticulum membrane | 3.1.3.- | SAC1 [YKL212W] | 22345606
PI 4,5-P2 phosphatase (1-16:1, 2-18:1), ER membrane | H2O + 1-phosphatidyl-1D-myo-inositol 4,5-bisphosphate (1-16:1, 2-18:1) => 2 H+ + phosphate + 1-phosphatidyl-1D-myo-inositol 4-phosphate (1-16:1, 2-18:1) | endoplasmic reticulum membrane | 3.1.3.36 | INP54 [YOL065C] | 22345606
PI 4-P phosphatase (1-16:1, 2-18:1), ER membrane | H2O + 1-phosphatidyl-1D-myo-inositol 4-phosphate (1-16:1, 2-18:1) => 2 H+ + phosphate + 1-phosphatidyl-1D-myo-inositol (1-16:1, 2-18:1) | endoplasmic reticulum membrane | 3.1.3.- | SAC1 [YKL212W] | 22345606
PI 4,5-P2 phosphatase (1-18:0, 2-18:1), ER membrane | H2O + 1-phosphatidyl-1D-myo-inositol 4,5-bisphosphate (1-18:0, 2-18:1) => 2 H+ + phosphate + 1-phosphatidyl-1D-myo-inositol 4-phosphate (1-18:0, 2-18:1) | endoplasmic reticulum membrane | 3.1.3.36 | INP54 [YOL065C] | 22345606
PI 4-P phosphatase (1-18:0, 2-18:1), ER membrane | H2O + 1-phosphatidyl-1D-myo-inositol 4-phosphate (1-18:0, 2-18:1) => 2 H+ + phosphate + 1-phosphatidyl-1D-myo-inositol (1-18:0, 2-18:1) | endoplasmic reticulum membrane | 3.1.3.- | SAC1 [YKL212W] | 22345606
PI 4,5-P2 phosphatase (1-18:1, 2-18:1), ER membrane | H2O + 1-phosphatidyl-1D-myo-inositol 4,5-bisphosphate (1-18:1, 2-18:1) => 2 H+ + phosphate + 1-phosphatidyl-1D-myo-inositol 4-phosphate (1-18:1, 2-18:1) | endoplasmic reticulum membrane | 3.1.3.36 | INP54 [YOL065C] | 22345606
PI 4-P phosphatase (1-18:1, 2-18:1), ER membrane | H2O + 1-phosphatidyl-1D-myo-inositol 4-phosphate (1-18:1, 2-18:1) => 2 H+ + phosphate + 1-phosphatidyl-1D-myo-inositol (1-18:1, 2-18:1) | endoplasmic reticulum membrane | 3.1.3.- | SAC1 [YKL212W] | 22345606

Subsystem: Inositol phosphate metabolism